One subsystem of SRR9274695.asm1 (Gibbons-Lab/2021_microbiome_course_data), a genome-scale metabolic model of an organism or community that the file does not name: 6 reactions and 6 genes.
The model file names no subsystems; reactions are grouped by the subsystem or pathway that their identifiers have in BiGG, VMH, KEGG or MetaCyc, so a group may be only a fragment of its pathway.

- 4-aminobenzoate-glutamate [extracellular space] + H+ [extracellular space] => 4-aminobenzoate-glutamate [cytosol] + H+ [cytosol]. ABG4t2, encoded by k141_41_4.
- Calcium [cytosol] + Sodium [extracellular space] <=> Calcium [extracellular space] + Sodium [cytosol]. CAt6, encoded by k141_298_31. Rhea 29255, 29256; MetaNetX MNXR96460.
- Beta D-Galactose [extracellular space] + H+ [extracellular space] => Beta D-Galactose [cytosol] + H+ [cytosol]. GALt2_3, no gene assigned.
- H+ [extracellular space] + Sodium [extracellular space] => H+ [cytosol] + Sodium [cytosol]. NAt6, encoded by k141_351_119 or k141_44_66.
- H+ [extracellular space] + D-Sorbitol [extracellular space] => H+ [cytosol] + D-Sorbitol [cytosol]. D sorbitol transport in via proton symport, encoded by k141_298_20. MetaNetX MNXR104291.
- Sodium [extracellular space] + Phosphate [extracellular space] => Sodium [cytosol] + Phosphate [cytosol]. Major Facilitator(MFS) TCDB:2.A.1.14.6, encoded by k141_204_29. MetaNetX MNXR102849.

Subsystem: Secondary transporters